Lipid A-core biosynthesis (E. coli K-12) in an organism or community that the file does not name
Subsystem of XR_BR (itsamit/BovineGut), a genome-scale metabolic model of an organism or community that the file does not name. It holds 4 reactions.
The model file names no subsystems; reactions are grouped by the subsystem or pathway that their identifiers have in BiGG, VMH, KEGG or MetaCyc, so a group may be only a fragment of its pathway.

1. heptosyltransferase I (LPS core synthesis) (rxn08710_c0br), EC 2.4.-.-
   kdo2-lipid a + 3 H+ + ADP-L-glycero-D-manno-heptose → heptosyl-kdo2-lipidA + ADP  (c0br)
   Genes: unknown gene

2. heptosyltransferase II (LPS core synthesis) (rxn08711_c0br), EC 2.-.-.-
   heptosyl-kdo2-lipidA + ADP-L-glycero-D-manno-heptose → ADP + heptosyl-heptosyl-kdo2-lipidA  (c0br)
   Genes: unknown gene

3. heptosyltransferase I (LPS core synthesis) (rxn08710_c0pr), EC 2.4.-.-
   3 H+ + kdo2-lipid a + ADP-L-glycero-D-manno-heptose → heptosyl-kdo2-lipidA + ADP  (c0pr)
   Genes: unknown gene

4. heptosyltransferase II (LPS core synthesis) (rxn08711_c0pr), EC 2.-.-.-
   heptosyl-kdo2-lipidA + ADP-L-glycero-D-manno-heptose → heptosyl-heptosyl-kdo2-lipidA + ADP  (c0pr)
   Genes: unknown gene